Anaplerotic Reactions in Anaerobacillus macyae DSM 16346
Subsystem of EMBL GEMs Anaerobacillus macyae DSM 16346, a genome-scale metabolic model of Anaerobacillus macyae DSM 16346. It holds 6 reactions and 8 genes.
The model file names no subsystems; reactions are grouped by the subsystem or pathway that their identifiers have in BiGG, VMH, KEGG or MetaCyc, so a group may be only a fragment of its pathway.

reaction | equation | compartment | EC | gene rule | PMID
ICL: Isocitrate lyase | Isocitrate -> Glyoxylate + Succinate | cytosol | 4.1.3.1 | aceA [WP_048310155_1] | -
MALS: Malate synthase | Acetyl-CoA + Glyoxylate + H2O -> CoA + H+ + L-Malate | cytosol | 2.3.3.9 | PQ475_RS11280 [WP_048309441_1] or PQ475_RS07320 [WP_048310156_1] | -
ME2: Malic enzyme (NADP) | L-Malate + NADP+ -> CO2 + NADPH + Pyruvate | cytosol | 1.1.1.40 | WP_048312359.1 | -
PPA: Inorganic diphosphatase | H2O + Diphosphate -> H+ + 2 Phosphate | cytosol | 3.6.1.1 | PQ475_RS12895 [WP_048309133_1] or PQ475_RS15840 [WP_048312348_1] | -
PPC: Phosphoenolpyruvate carboxylase | CO2 + H2O + Phosphoenolpyruvate -> H+ + Oxaloacetate + Phosphate | cytosol | 4.1.1.31 | ppc [WP_048310827_1] | -
PPCK: Phosphoenolpyruvate carboxykinase | ATP + Oxaloacetate -> ADP + CO2 + Phosphoenolpyruvate | cytosol | 4.1.1.49 | pckA [WP_048312208_1] | -

Genes: aceA, PQ475_RS11280, PQ475_RS07320, WP_048312359.1, PQ475_RS12895, PQ475_RS15840, ppc, pckA